modelGb1_bin43 (Angione-Lab/XTREAM-WP2-metabolic-modelling): Fatty acid activation
Organism: an organism or community that the file does not name
7 reactions and 2 genes.
The model file names no subsystems; reactions are grouped by the subsystem or pathway that their identifiers have in BiGG, VMH, KEGG or MetaCyc, so a group may be only a fragment of its pathway.

1. Fatty acid  CoA ligase  hexadecanoate, EC 6.2.1.3
   ATP + CoA + Hexadecanoate (n-C16:0) -> AMP + Palmitoyl-CoA (n-C16:0CoA) + Diphosphate  (cytosol)
   Genes: NODE_86907_length_1749_cov_21_734947 or NODE_9203_length_6478_cov_21_249572
   Rhea 30751, 30752; KEGG R01280; MetaNetX MNXR99153

2. Fatty acid  CoA ligase  hexadecenoate
   ATP + CoA + Hexadecenoate (n-C16:1) -> AMP + Hexadecenoyl-CoA (n-C16:1CoA) + Diphosphate  (cytosol)
   Genes: NODE_86907_length_1749_cov_21_734947 or NODE_9203_length_6478_cov_21_249572
   MetaNetX MNXR99156

3. Fatty acid  CoA ligase  octadecanoate, EC 6.2.1.3
   ATP + CoA + Octadecanoate (n-C18:0) -> AMP + Diphosphate + Stearoyl-CoA (n-C18:0CoA)  (cytosol)
   Genes: NODE_9203_length_6478_cov_21_249572
   Rhea 33615, 33616; MetaNetX MNXR99164

4. Fatty acid  CoA ligase  octadecenoate
   ATP + CoA + Octadecenoate (n-C18:1) -> AMP + Octadecenoyl-CoA (n-C18:1CoA) + Diphosphate  (cytosol)
   Genes: NODE_86907_length_1749_cov_21_734947 or NODE_9203_length_6478_cov_21_249572
   MetaNetX MNXR99168

5. Fatty-acid--CoA ligase
   ATP + CoA + Vaccenic acid -> AMP + Diphosphate + Vaccenyl coenzyme A  (cytosol)
   Genes: NODE_9203_length_6478_cov_21_249572
   MetaNetX MNXR99170

6. Linoleic acid:CoA ligase (AMP-forming), EC 6.2.1.3
   ATP + CoA + Linoleic acid (all cis C18:2) n-6 -> AMP + Linoleic coenzyme A + Diphosphate  (cytosol)
   Genes: NODE_9203_length_6478_cov_21_249572
   Rhea 33651, 33652; MetaNetX MNXR99175

7. Fatty-acid--CoA ligase (octanoate), EC 6.2.1.3
   ATP + CoA + Octanoate (n-C8:0) -> AMP + Octanoyl-CoA (n-C8:0CoA) + Diphosphate  (cytosol)
   Genes: NODE_9203_length_6478_cov_21_249572
   Rhea 33631, 33632; MetaNetX MNXR99205